Gut microbiome atlas model msp_0467: Vitamin B6 metabolism
Organism: Firmicutes bacterium CAG:94 (metagenomic species pangenome msp_0467)
6 reactions.
The model file names no subsystems; reactions are grouped by the subsystem or pathway that their identifiers have in BiGG, VMH, KEGG or MetaCyc, so a group may be only a fragment of its pathway.

reaction | equation | compartment | EC | gene rule | PMID
rxn00124: ATP:pyridoxal 5'-phosphotransferase | ATP + Pyridoxal -> ADP + Pyridoxal phosphate | cytosol | 2.7.1.35 | - | -
rxn01249: Pyridoxine:NADP+ 4-oxidoreductase | NADPH + H+ + Pyridoxal -> NADP + Pyridoxol | cytosol | 1.1.1.65 | - | -
rxn01396: ATP:pyridoxal 5'-phosphotransferase | ATP + Pyridoxol -> ADP + Pyridoxine phosphate | cytosol | 2.7.1.35 | - | -
rxn01807: ATP:pyridoxal 5'-phosphotransferase | ATP + PM -> ADP + Pyridoxamine phosphate | cytosol | 2.7.1.35 | - | -
rxn03445: O-Phospho-4-hydroxy-L-threonine:2-oxoglutarate aminotransferase | 2-Oxoglutarate + 4-(Phosphonooxy)-threonine <-> L-Glutamate + 2-Oxo-3-hydroxy-4-phosphobutanoate | cytosol | 2.6.1.52 | - | -
rxn03446: O-Phospho-4-hydroxy-L-threonine phospho-lyase (adding water) | H2O + 4-(Phosphonooxy)-threonine -> Phosphate + H+ + 4-Hydroxy-L-threonine | cytosol | 4.2.3.1 | - | -